Amino sugar and nucleotide sugar metabolism in Bacteroides xylanisolvens (metagenomic species pangenome msp_0021)
Subsystem of Gut microbiome atlas model msp_0021, a genome-scale metabolic model of Bacteroides xylanisolvens (metagenomic species pangenome msp_0021). It holds 27 reactions.
The model file names no subsystems; reactions are grouped by the subsystem or pathway that their identifiers have in BiGG, VMH, KEGG or MetaCyc, so a group may be only a fragment of its pathway.

reaction | equation | compartment | EC | gene rule | PMID
Hexosaminidase | H2O + Chitobiose → 2 N-Acetyl-D-glucosamine | cytosol | 3.2.1.52 | - | -
ATP:N-acetyl-D-glucosamine 6-phosphotransferase | ATP + N-Acetyl-D-glucosamine → ADP + N-Acetyl-D-glucosamine 6-phosphate | cytosol | 2.7.1.59 | - | -
N-Acetyl-D-glucosamine-6-phosphate amidohydrolase | H2O + N-Acetyl-D-glucosamine 6-phosphate → Acetate + D-Glucosamine phosphate | cytosol | 3.5.1.25 | - | -
D-Glucosamine-6-phosphate ketol-isomerase(deaminating) | H2O + D-Glucosamine phosphate ⇌ NH3 + D-fructose-6-phosphate | cytosol | 3.5.99.6 | - | -
D-Glucosamine 1-phosphate 1,6-phosphomutase | D-Glucosamine1-phosphate ⇌ D-Glucosamine phosphate | cytosol | 5.4.2.10, 5.4.2.2 | - | -
N-Acyl-D-glucosamine 2-epimerase | N-Acetyl-D-glucosamine ⇌ N-Acetyl-D-mannosamine | cytosol | 5.1.3.8 | - | -
N-Acetylneuraminate pyruvate-lyase (pyruvate-phosphorylating) | H2O + Phosphoenolpyruvate + N-Acetyl-D-mannosamine → Phosphate + H+ + Neu5Ac | cytosol | 2.5.1.56, 4.1.3.19 | - | -
CTP:N-acylneuraminate cytidylyltransferase | CTP + Neu5Ac → PPi + CMP-N-acetylneuraminate | cytosol | 2.7.7.43 | - | -
N-Acetylneuraminate pyruvate-lyase | Neu5Ac ⇌ Pyruvate + N-Acetyl-D-mannosamine | cytosol | 4.1.3.3 | - | -
ATP:D-glucosamine phosphotransferase | ATP + GLUM → ADP + D-Glucosamine phosphate | cytosol | 2.7.1.1, 2.7.1.8 | - | -
CTP:N-acylneuraminate cytidylyltransferase | CTP + NeuNGc → PPi + CMP-NeuNGc | cytosol | 2.7.7.43 | - | -
rxn02974 | NADPH + H+ + CDP-4-dehydro-3,6-dideoxy-D-glucose → NADP + CDPparatose | cytosol | 1.-.-.-, 1.1.1.342 | - | -
N-Acetylneuraminate 9-phosphate pyruvate-lyase | H2O + Phosphoenolpyruvate + N-Acetylmannosamine 6-phosphate → Phosphate + H+ + N-Acetylneuraminate 9-phosphate | cytosol | 2.5.1.56, 2.5.1.57 | - | -
Acetyl-CoA:D-glucosamine-1-phosphate N-acetyltransferase | Acetyl-CoA + D-Glucosamine1-phosphate → CoA + H+ + N-Acetyl-D-glucosamine1-phosphate | cytosol | 2.3.1.157, 2.3.1.4 | - | -
UTP:N-acetyl-alpha-D-glucosamine-1-phosphate uridylyltransferase | UTP + N-Acetyl-D-glucosamine1-phosphate ⇌ PPi + UDP-N-acetylglucosamine | cytosol | 2.7.7.23 | - | -
UDP-N-acetyl-D-glucosamine 2-epimerase | UDP-N-acetylglucosamine ⇌ UDP-N-acetyl-D-mannosamine | cytosol | 5.1.3.14 | - | -
rxn01953 | H2O + UDP-N-acetyl-D-mannosamine → UDP + N-Acetyl-D-mannosamine | cytosol | 3.1.4.-, 5.1.3.14 | - | -
UDP-N-acetyl-D-mannosamine:NAD+ 1-oxidoreductase | H2O + 2 NAD + UDP-N-acetyl-D-mannosamine → 2 NADH + 3 H+ + UDP-N-acetyl-D-mannosaminouronate | cytosol | 1.1.1.- | - | -
Phosphoenolpyruvate:UDP-N-acetyl-D-glucosamine | UDP-N-acetylglucosamine + Phosphoenolpyruvate ⇌ Phosphate + H+ + UDP-N-acetylglucosamine enolpyruvate | cytosol | 2.5.1.7 | - | -
UDP-N-acetylmuramate:NADP+ oxidoreductase | NADH + H+ + UDP-N-acetylglucosamine enolpyruvate → NAD + UDP-MurNAc | cytosol | 1.1.1.158 | - | -
UDP-N-acetylmuramate:NADP+ oxidoreductase | NADPH + H+ + UDP-N-acetylglucosamine enolpyruvate → NADP + UDP-MurNAc | cytosol | 1.1.1.158 | - | -
rxn04703 | H2O + 2 NAD + UDP-N-acetyl-D-galactosamine → 2 NADH + 3 H+ + UDP-N-acetyl-D-galactosaminuronic acid | cytosol | 1.1.1.- | - | -
rxn07474 | 2-Oxoglutarate + UDP-L-Ara4N → L-Glutamate + UDP-L-Ara4O | cytosol | 2.6.1.- | - | -
rxn07476 | Undecaprenylphosphate + UDP-L-Ara4FN ⇌ UDP + Undecaprenyl phosphate alpha-L-Ara4FN | cytosol | 2.7.8.- | - | -
CDP-abequose:NADP+ 4-oxidoreductase | NADPH + H+ + CDP-4-dehydro-3,6-dideoxy-D-glucose ⇌ NADP + CDP-abequose | cytosol | 1.1.1.-, 4.2.1.- | - | -
Protein-N(pai)-phosphohistidine:sugar N(pai)-phosphotransferase | N-Acetylmuramate + Protein N-pros-phosphohistidine ⇌ Protein histidine + MurNAc 6-phosphate | cytosol | 2.7.1.69 | - | -
N-acetylmuramate 6-phosphate hydrolase | H2O + MurNAc 6-phosphate → D-Lactate + N-Acetyl-D-glucosamine 6-phosphate | cytosol | 4.2.1.126 | - | -